Glycerophospholipid metabolism in Rhizobium leguminosarum bv viciae WSM1481 (part 1 of 2)
Subsystem of AGORA2 Rhizobium leguminosarum bv viciae WSM1481, a genome-scale metabolic model of Rhizobium leguminosarum bv viciae WSM1481, version 2.01. It holds 183 reactions and 40 genes.

reaction | equation | compartment | EC | gene rule | PMID
14-methyl-hexa-decanoyl-ACP[acyl-carrier-protein] transferase | 14-methyl-hexa-decanoyl-ACP + CoA <=> acyl carrier protein + fa12coa,Anteiso-C17:0 CoA Anteisoheptadecanoyl-CoA | cytosol | 2.3.1.180 | RLEG19_RS0122355 | -
2-methylbutanoyl-CoA[acyl-carrier-protein] transferase | 2-methylbutanoyl-CoA(4-) + acyl carrier protein <=> 2-methylbutanoyl-ACP,2-methylbutyryl-ACP + CoA | cytosol | 2.3.1.180 | RLEG19_RS0122355 | -
12-methyl-tetra-decanoyl-ACP[acyl-carrier-protein] transferase | 12-methyl-tetra-decanoyl-ACP + CoA <=> acyl carrier protein + fa4coa,Anteiso-C15:0 CoA Anteisopentadecanoyl-CoA | cytosol | 2.3.1.180 | RLEG19_RS0122355 | -
2-methylpropionyl-CoA[acyl-carrier-protein] transferase | acyl carrier protein + isobutyryl-CoA(4-) <=> 2-methylpropionyl-ACP,isobutyryl-ACP + CoA | cytosol | 2.3.1.180 | RLEG19_RS0122355 | -
14-methyl-pentadecanoyl-ACP[acyl-carrier-protein] transferase | 14-methyl-pentadecanoyl-ACP + CoA <=> acyl carrier protein + fa6coa,Iso-C16:0 CoA Isohexadecanoyl-CoA | cytosol | 2.3.1.180 | RLEG19_RS0122355 | -
15-methyl-hexa-decanoyl-ACP[acyl-carrier-protein] transferase | 15-methyl-hexa-decanoyl-ACP + CoA <=> acyl carrier protein + fa11coa, Iso-C17:0 CoA Isoheptadecanoyl-CoA | cytosol | 2.3.1.180 | RLEG19_RS0122355 | -
13-methyl-tetra-decanoyl-ACP[acyl-carrier-protein] transferase | 13-methyl-tetra-decanoyl-ACP + CoA <=> acyl carrier protein + fa3coa,Iso-C15:0 CoA Isopentadecanoyl-CoA | cytosol | 2.3.1.180 | RLEG19_RS0122355 | -
12-methyl-tridecanoyl-ACP[acyl-carrier-protein] transferase | 12-methyl-tridecanoyl-ACP + CoA <=> acyl carrier protein + fa1coa,Iso-C14:0 CoA Isotetradecanoyl-CoA | cytosol | 2.3.1.180 | RLEG19_RS0122355 | -
3-methylbutanoyl-CoA[acyl-carrier-protein] transferase | acyl carrier protein + Isovaleryl-CoA <=> 3-methylbutanoyl-ACP,isovaleryl-ACP + CoA | cytosol | 2.3.1.180 | RLEG19_RS0122355 | -
hexadecanoyl-ACP[acyl-carrier-protein] transferase | CoA + Palmitoyl-ACP (n-C16:0ACP) <=> acyl carrier protein + Palmitoyl-CoA (n-C16:0CoA) | cytosol | 2.3.1.180 | RLEG19_RS0122355 | -
stearyl-ACP[acyl-carrier-protein] transferase | CoA + Octadecanoyl-ACP (n-C18:0ACP) <=> acyl carrier protein + Stearoyl-CoA (n-C18:0CoA) | cytosol | 2.3.1.180 | RLEG19_RS0122355 | -
tetradecanoyl-ACP[acyl-carrier-protein] transferase | CoA + Myristoyl-ACP (n-C14:0ACP) <=> acyl carrier protein + Tetradecanoyl-CoA (n-C14:0CoA) | cytosol | 2.3.1.180 | RLEG19_RS0122355 | -
myristoyl-1-acylglycerol-3-phosphate O-acyltransferase | 1-tetradecanoyl-sn-glycerol 3-phosphate + Tetradecanoyl-CoA (n-C14:0CoA) => CoA + 1,2-ditetradecanoyl-sn-glycerol 3-phosphate | cytosol | 2.3.1.51 | RLEG19_RS0115910 or RLEG19_RS0134295 or RLEG19_RS0111480 | -
CDP-diacylglycerol synthetase (n-C14:0) | CTP + H+ + 1,2-ditetradecanoyl-sn-glycerol 3-phosphate => CDP-1,2-ditetradecanoylglycerol + Diphosphate | cytosol | 2.7.7.41 | RLEG19_RS0134300 or RLEG19_RS0100205 | -
Phosphatidylglycerol synthase (n-C14:0) | CDP-1,2-ditetradecanoylglycerol + Glycerol 3-phosphate => CMP + H+ + Phosphatidylglycerophosphate (ditetradecanoyl, n-C14:0) | cytosol | 2.7.8.5 | RLEG19_RS0134290 or RLEG19_RS0122520 | -
phosphatidylglycerol phosphate phosphatase (n-C14:0) | H2O + Phosphatidylglycerophosphate (ditetradecanoyl, n-C14:0) => Phosphatidylglycerol (ditetradecanoyl, n-C14:0) + phosphate | cytosol | 3.1.3.27 | RLEG19_RS0113625 | -
myristoyl-cardiolipin synthase | 2 Phosphatidylglycerol (ditetradecanoyl, n-C14:0) <=> cardiolipin (tetratetradecanoyl, n-C14:0) + Glycerol | cytosol | 2.7.8.- | RLEG19_RS0130070 or RLEG19_RS0132715 | -
palmitoyl-cardiolipin synthase | 2 Phosphatidylglycerol (dihexadecanoyl, n-C16:0) <=> cardiolipin (tetrahexadecanoyl, n-C16:0) + Glycerol | cytosol | 2.7.8.- | RLEG19_RS0130070 or RLEG19_RS0132715 | -
stearoyl-cardiolipin synthase | 2 Phosphatidylglycerol (dioctadecanoyl, n-C18:0) <=> cardiolipin (tetraoctadecanoyl, n-C18:0) + Glycerol | cytosol | 2.7.8.- | RLEG19_RS0132715 or RLEG19_RS0130070 | -
anteisopentadecanoyl-cardiolipin synthase | 2 Phosphatidylglycerol (12-methyl-tetradecanoyl, anteiso-C15) <=> cardiolipin (12-methyl-tetradecanoyl, anteiso-C15) + Glycerol | cytosol | 2.7.8.- | RLEG19_RS0130070 or RLEG19_RS0132715 | -
anteisoheptadecanoyl-cardiolipin synthase | 2 Phosphatidylglycerol (14-methyl-hexadecanoyl, anteiso-C17) <=> cardiolipin (14-methyl-hexadecanoyl, anteiso-C17) + Glycerol | cytosol | 2.7.8.- | RLEG19_RS0132715 or RLEG19_RS0130070 | -
isotetradecanoyl-cardiolipin synthase | 2 Phosphatidylglycerol (12-methyltridecanoyl, iso-C14) <=> cardiolipin (12-methyl-tridecanoyl, iso-C14) + Glycerol | cytosol | 2.7.8.- | RLEG19_RS0132715 or RLEG19_RS0130070 | -
isopentadecanoyl-cardiolipin synthase | 2 Phosphatidylglycerol (13-methyltetradecanoyl, iso-C15) <=> cardiolipin (13-methyl-tetradecanoyl, iso-C15) + Glycerol | cytosol | 2.7.8.- | RLEG19_RS0132715 or RLEG19_RS0130070 | -
isohexadecanoyl-cardiolipin synthase | 2 Phosphatidylglycerol (14-methylpentadecanoyl, iso-C16) <=> cardiolipin (14-methyl-pentadecanoyl, iso-C16) + Glycerol | cytosol | 2.7.8.- | RLEG19_RS0132715 or RLEG19_RS0130070 | -
isoheptadecanoyl-cardiolipin synthase | 2 Phosphatidylglycerol (15-methyl-hexadecanoyl, iso-C17) <=> cardiolipin (15-methyl-hexadecanoyl, iso-C17) + Glycerol | cytosol | 2.7.8.- | RLEG19_RS0130070 or RLEG19_RS0132715 | -
Glycerol Kinase | ATP + Glycerol => ADP + Glycerol 3-phosphate + H+ | cytosol | 2.7.1.30 | RLEG19_RS0107475 or RLEG19_RS0134925 | -
glycerol-3-phosphate acyltransferase (C12:0) | Dodecanoyl-ACP (n-C12:0ACP) + Glycerol 3-phosphate => 1-acyl-sn-glycerol 3-phosphate(2-) + acyl carrier protein | cytosol | 2.3.1.15 | RLEG19_RS0123380 and RLEG19_RS0122800 | -
1-tetradecanoyl-sn-glycerol 3-phosphate O-acyltransferase (n-C12:0) | 1-acyl-sn-glycerol 3-phosphate(2-) + Dodecanoyl-ACP (n-C12:0ACP) => acyl carrier protein + 1,2-didodecanoyl-sn-glycerol 3-phosphate | cytosol | 2.3.1.51 | RLEG19_RS0134295 or RLEG19_RS0111480 or RLEG19_RS0115910 | -
CDP-diacylglycerol synthetase (n-C12:0) | CTP + H+ + 1,2-didodecanoyl-sn-glycerol 3-phosphate => CDP-1,2-didodecanoylglycerol + Diphosphate | cytosol | 2.7.7.41 | RLEG19_RS0134300 or RLEG19_RS0100205 | -
Phosphatidylglycerol synthase (n-C12:0) | CDP-1,2-didodecanoylglycerol + Glycerol 3-phosphate => CMP + H+ + Phosphatidylglycerophosphate (didodecanoyl, n-C12:0) | cytosol | 2.7.8.5 | RLEG19_RS0134290 or RLEG19_RS0122520 | -
phosphatidylglycerol phosphate phosphatase (n-C14:0) | H2O + Phosphatidylglycerophosphate (didodecanoyl, n-C12:0) => Phosphatidylglycerol (didodecanoyl, n-C12:0) + phosphate | cytosol | 3.1.3.27 | RLEG19_RS0113625 | -
Phosphatidylserine syntase (n-C12:0) | CDP-1,2-didodecanoylglycerol + L-serine => CMP + H+ + phosphatidylserine (didodecanoyl, n-C12:0) | cytosol | 2.7.8.8 | RLEG19_RS0122220 | -
Phosphatidylserine decarboxylase (n-C12:0) | H+ + phosphatidylserine (didodecanoyl, n-C12:0) => CO2 + phosphatidylethanolamine (didodecanoyl, n-C12:0) | cytosol | 4.1.1.65 | RLEG19_RS0122225 | -
Lysophospholipase L1 (2-acylglycerophosphotidate, n-C12:0) | 1-acyl-sn-glycerol 3-phosphate(2-) + H2O => laurate + Glycerol 3-phosphate + H+ | cytosol | 3.1.1.5 | RLEG19_RS0106140 or RLEG19_RS0110100 | -
glycerol-3-phosphate acyltransferase (C14:0) | Glycerol 3-phosphate + Myristoyl-ACP (n-C14:0ACP) => 1-tetradecanoyl-sn-glycerol 3-phosphate + acyl carrier protein | cytosol | 2.3.1.15 | RLEG19_RS0122800 and RLEG19_RS0123380 | -
1-tetradecanoyl-sn-glycerol 3-phosphate O-acyltransferase (n-C14:0) | 1-tetradecanoyl-sn-glycerol 3-phosphate + Myristoyl-ACP (n-C14:0ACP) => acyl carrier protein + 1,2-ditetradecanoyl-sn-glycerol 3-phosphate | cytosol | 2.3.1.51 | RLEG19_RS0115910 or RLEG19_RS0111480 or RLEG19_RS0134295 | -
Lysophospholipase L1 (2-acylglycerophosphotidate, n-C14:0) | 1-tetradecanoyl-sn-glycerol 3-phosphate + H2O => Glycerol 3-phosphate + H+ + tetradecanoate (n-C14:0) | cytosol | 3.1.1.5 | RLEG19_RS0106140 or RLEG19_RS0110100 | -
glycerol-3-phosphate acyltransferase (C14:1) | Glycerol 3-phosphate + cis-tetradec-7-enoyl-[acyl-carrier protein] (n-C14:1) => 1-tetradec-7-enoyl-sn-glycerol 3-phosphate + acyl carrier protein | cytosol | 2.3.1.15 | RLEG19_RS0122800 and RLEG19_RS0123380 | -
1-tetradec-7-enoyl-sn-glycerol 3-phosphate O-acyltransferase (n-C14:1) | 1-tetradec-7-enoyl-sn-glycerol 3-phosphate + cis-tetradec-7-enoyl-[acyl-carrier protein] (n-C14:1) => acyl carrier protein + 1,2-ditetradec-7-enoyl-sn-glycerol 3-phosphate | cytosol | 2.3.1.51 | RLEG19_RS0115910 or RLEG19_RS0134295 or RLEG19_RS0111480 | -
CDP-diacylglycerol synthetase (n-C14:1) | CTP + H+ + 1,2-ditetradec-7-enoyl-sn-glycerol 3-phosphate => CDP-1,2-ditetradec-7-enoylglycerol + Diphosphate | cytosol | 2.7.7.41 | RLEG19_RS0100205 or RLEG19_RS0134300 | -
Phosphatidylglycerol synthase (n-C14:1) | CDP-1,2-ditetradec-7-enoylglycerol + Glycerol 3-phosphate => CMP + H+ + Phosphatidylglycerophosphate (ditetradec-7-enoyl, n-C14:1) | cytosol | 2.7.8.5 | RLEG19_RS0122520 or RLEG19_RS0134290 | -
phosphatidylglycerol phosphate phosphatase (n-C14:1) | H2O + Phosphatidylglycerophosphate (ditetradec-7-enoyl, n-C14:1) => Phosphatidylglycerol (ditetradec-7-enoyl, n-C14:1) + phosphate | cytosol | 3.1.3.27 | RLEG19_RS0113625 | -
Phosphatidylserine syntase (n-C14:1) | CDP-1,2-ditetradec-7-enoylglycerol + L-serine => CMP + H+ + phosphatidylserine (ditetradec-7-enoyl, n-C14:1) | cytosol | 2.7.8.8 | RLEG19_RS0122220 | -
Phosphatidylserine decarboxylase (n-C14:1) | H+ + phosphatidylserine (ditetradec-7-enoyl, n-C14:1) => CO2 + phosphatidylethanolamine (ditetradec-7-enoyl, n-C14:1) | cytosol | 4.1.1.65 | RLEG19_RS0122225 | -
Lysophospholipase L1 (2-acylglycerophosphotidate, n-C14:1) | 1-tetradec-7-enoyl-sn-glycerol 3-phosphate + H2O => Glycerol 3-phosphate + H+ + tetradecenoate (n-C14:1) | cytosol | 3.1.1.5 | RLEG19_RS0106140 or RLEG19_RS0110100 | -
glycerol-3-phosphate acyltransferase (C16:0) | Glycerol 3-phosphate + Palmitoyl-ACP (n-C16:0ACP) => 1-hexadecanoyl-sn-glycerol 3-phosphate + acyl carrier protein | cytosol | 2.3.1.15 | RLEG19_RS0122800 and RLEG19_RS0123380 | -
palmitoyl-1-acylglycerol-3-phosphate O-acyltransferase | 1-hexadecanoyl-sn-glycerol 3-phosphate + Palmitoyl-CoA (n-C16:0CoA) => CoA + 1,2-dihexadecanoyl-sn-glycerol 3-phosphate | cytosol | 2.3.1.51 | RLEG19_RS0134295 or RLEG19_RS0111480 or RLEG19_RS0115910 | -
CDP-diacylglycerol synthetase (n-C16:0) | CTP + H+ + 1,2-dihexadecanoyl-sn-glycerol 3-phosphate => CDP-1,2-dihexadecanoylglycerol + Diphosphate | cytosol | 2.7.7.41 | RLEG19_RS0100205 or RLEG19_RS0134300 | -
Phosphatidylglycerol synthase (n-C16:0) | CDP-1,2-dihexadecanoylglycerol + Glycerol 3-phosphate => CMP + H+ + Phosphatidylglycerophosphate (dihexadecanoyl, n-C16:0) | cytosol | 2.7.8.5 | RLEG19_RS0122520 or RLEG19_RS0134290 | -
phosphatidylglycerol phosphate phosphatase (n-C16:0) | H2O + Phosphatidylglycerophosphate (dihexadecanoyl, n-C16:0) => Phosphatidylglycerol (dihexadecanoyl, n-C16:0) + phosphate | cytosol | 3.1.3.27 | RLEG19_RS0113625 | -
Phosphatidylserine syntase (n-C16:0) | CDP-1,2-dihexadecanoylglycerol + L-serine => CMP + H+ + phosphatidylserine (dihexadecanoyl, n-C16:0) | cytosol | 2.7.8.8 | RLEG19_RS0122220 | -
Phosphatidylserine decarboxylase (n-C16:0) | H+ + phosphatidylserine (dihexadecanoyl, n-C16:0) => CO2 + phosphatidylethanolamine (dihexadecanoyl, n-C16:0) | cytosol | 4.1.1.65 | RLEG19_RS0122225 | -
1-hexadecanoyl-sn-glycerol 3-phosphate O-acyltransferase (n-C16:0) | 1-hexadecanoyl-sn-glycerol 3-phosphate + Palmitoyl-ACP (n-C16:0ACP) => acyl carrier protein + 1,2-dihexadecanoyl-sn-glycerol 3-phosphate | cytosol | 2.3.1.51 | RLEG19_RS0134295 or RLEG19_RS0111480 or RLEG19_RS0115910 | -
Lysophospholipase L1 (2-acylglycerophosphotidate, n-C16:0) | 1-hexadecanoyl-sn-glycerol 3-phosphate + H2O => Glycerol 3-phosphate + H+ + Hexadecanoate (n-C16:0) | cytosol | 3.1.1.5 | RLEG19_RS0106140 or RLEG19_RS0110100 | -
glycerol-3-phosphate acyltransferase (C16:1) | Glycerol 3-phosphate + cis-hexadec-9-enoyl-[acyl-carrier protein] (n-C16:1) => 1-hexadec-9-enoyl-sn-glycerol 3-phosphate + acyl carrier protein | cytosol | 2.3.1.15 | RLEG19_RS0123380 and RLEG19_RS0122800 | -
1-hexadec-7-enoyl-sn-glycerol 3-phosphate O-acyltransferase (n-C16:1) | 1-hexadec-9-enoyl-sn-glycerol 3-phosphate + cis-hexadec-9-enoyl-[acyl-carrier protein] (n-C16:1) => acyl carrier protein + 1,2-dihexadec-9-enoyl-sn-glycerol 3-phosphate | cytosol | 2.3.1.51 | RLEG19_RS0115910 or RLEG19_RS0111480 or RLEG19_RS0134295 | -
CDP-diacylglycerol synthetase (n-C16:1) | CTP + H+ + 1,2-dihexadec-9-enoyl-sn-glycerol 3-phosphate => CDP-1,2-dihexadec-9-enoylglycerol + Diphosphate | cytosol | 2.7.7.41 | RLEG19_RS0100205 or RLEG19_RS0134300 | -
Phosphatidylglycerol synthase (n-C16:1) | CDP-1,2-dihexadec-9-enoylglycerol + Glycerol 3-phosphate => CMP + H+ + Phosphatidylglycerophosphate (dihexadec-9-enoyl, n-C16:1) | cytosol | 2.7.8.5 | RLEG19_RS0134290 or RLEG19_RS0122520 | -
phosphatidylglycerol phosphate phosphatase (n-C16:1) | H2O + Phosphatidylglycerophosphate (dihexadec-9-enoyl, n-C16:1) => Phosphatidylglycerol (dihexadec-9-enoyl, n-C16:1) + phosphate | cytosol | 3.1.3.27 | RLEG19_RS0113625 | -
Phosphatidylserine syntase (n-C16:1) | CDP-1,2-dihexadec-9-enoylglycerol + L-serine => CMP + H+ + phosphatidylserine (dihexadec-9-enoyl, n-C16:1) | cytosol | 2.7.8.8 | RLEG19_RS0122220 | -
Phosphatidylserine decarboxylase (n-C16:1) | H+ + phosphatidylserine (dihexadec-9-enoyl, n-C16:1) => CO2 + phosphatidylethanolamine (dihexadec-9enoyl, n-C16:1) | cytosol | 4.1.1.65 | RLEG19_RS0122225 | -
Lysophospholipase L1 (2-acylglycerophosphotidate, n-C16:1) | 1-hexadec-9-enoyl-sn-glycerol 3-phosphate + H2O => Glycerol 3-phosphate + H+ + Hexadecenoate (n-C16:1) | cytosol | 3.1.1.5 | RLEG19_RS0106140 or RLEG19_RS0110100 | -
glycerol-3-phosphate acyltransferase (C18:0) | Glycerol 3-phosphate + Octadecanoyl-ACP (n-C18:0ACP) => 1-octadecanoyl-sn-glycerol 3-phosphate + acyl carrier protein | cytosol | 2.3.1.15 | RLEG19_RS0122800 and RLEG19_RS0123380 | -
stearoyl-1-acylglycerol-3-phosphate O-acyltransferase | 1-octadecanoyl-sn-glycerol 3-phosphate + Stearoyl-CoA (n-C18:0CoA) => CoA + 1,2-dioctadecanoyl-sn-glycerol 3-phosphate | cytosol | 2.3.1.51 | RLEG19_RS0115910 or RLEG19_RS0111480 or RLEG19_RS0134295 | -
CDP-diacylglycerol synthetase (n-C18:0) | CTP + H+ + 1,2-dioctadecanoyl-sn-glycerol 3-phosphate => CDP-1,2-dioctadecanoylglycerol + Diphosphate | cytosol | 2.7.7.41 | RLEG19_RS0100205 or RLEG19_RS0134300 | -
Phosphatidylglycerol synthase (n-C18:0) | CDP-1,2-dioctadecanoylglycerol + Glycerol 3-phosphate => CMP + H+ + Phosphatidylglycerophosphate (dioctadecanoyl, n-C18:0) | cytosol | 2.7.8.5 | RLEG19_RS0122520 or RLEG19_RS0134290 | -
phosphatidylglycerol phosphate phosphatase (n-C18:0) | H2O + Phosphatidylglycerophosphate (dioctadecanoyl, n-C18:0) => Phosphatidylglycerol (dioctadecanoyl, n-C18:0) + phosphate | cytosol | 3.1.3.27 | RLEG19_RS0113625 | -
Phosphatidylserine syntase (n-C18:0) | CDP-1,2-dioctadecanoylglycerol + L-serine => CMP + H+ + phosphatidylserine (dioctadecanoyl, n-C18:0) | cytosol | 2.7.8.8 | RLEG19_RS0122220 | -
Phosphatidylserine decarboxylase (n-C18:0) | H+ + phosphatidylserine (dioctadecanoyl, n-C18:0) => CO2 + phosphatidylethanolamine (dioctadecanoyl, n-C18:0) | cytosol | 4.1.1.65 | RLEG19_RS0122225 | -
1-octadecanoyl-sn-glycerol 3-phosphate O-acyltransferase (n-C18:0) | 1-octadecanoyl-sn-glycerol 3-phosphate + Octadecanoyl-ACP (n-C18:0ACP) => acyl carrier protein + 1,2-dioctadecanoyl-sn-glycerol 3-phosphate | cytosol | 2.3.1.51 | RLEG19_RS0115910 or RLEG19_RS0111480 or RLEG19_RS0134295 | -
Lysophospholipase L1 (2-acylglycerophosphotidate, n-C18:0) | 1-octadecanoyl-sn-glycerol 3-phosphate + H2O => Glycerol 3-phosphate + H+ + octadecanoate (n-C18:0) | cytosol | 3.1.1.5 | RLEG19_RS0106140 or RLEG19_RS0110100 | -
glycerol-3-phosphate acyltransferase (C18:1) | Glycerol 3-phosphate + cis-octadec-11-enoyl-[acyl-carrier protein] (n-C18:1) => 1-octadec-11-enoyl-sn-glycerol 3-phosphate + acyl carrier protein | cytosol | 2.3.1.15 | RLEG19_RS0123380 and RLEG19_RS0122800 | -
1-octadec-7-enoyl-sn-glycerol 3-phosphate O-acyltransferase (n-C18:1) | 1-octadec-11-enoyl-sn-glycerol 3-phosphate + cis-octadec-11-enoyl-[acyl-carrier protein] (n-C18:1) => acyl carrier protein + 1,2-dioctadec-11-enoyl-sn-glycerol 3-phosphate | cytosol | 2.3.1.51 | RLEG19_RS0115910 or RLEG19_RS0134295 or RLEG19_RS0111480 | -
CDP-diacylglycerol synthetase (n-C18:1) | CTP + H+ + 1,2-dioctadec-11-enoyl-sn-glycerol 3-phosphate => CDP-1,2-dioctadec-11-enoylglycerol + Diphosphate | cytosol | 2.7.7.41 | RLEG19_RS0100205 or RLEG19_RS0134300 | -
Phosphatidylglycerol synthase (n-C18:1) | CDP-1,2-dioctadec-11-enoylglycerol + Glycerol 3-phosphate => CMP + H+ + Phosphatidylglycerophosphate (dioctadec-11-enoyl, n-C18:1) | cytosol | 2.7.8.5 | RLEG19_RS0134290 or RLEG19_RS0122520 | -
phosphatidylglycerol phosphate phosphatase (n-C18:1) | H2O + Phosphatidylglycerophosphate (dioctadec-11-enoyl, n-C18:1) => Phosphatidylglycerol (dioctadec-11-enoyl, n-C18:1) + phosphate | cytosol | 3.1.3.27 | RLEG19_RS0113625 | -
Phosphatidylserine syntase (n-C18:1) | CDP-1,2-dioctadec-11-enoylglycerol + L-serine => CMP + H+ + phosphatidylserine (dioctadec-11-enoyl, n-C18:1) | cytosol | 2.7.8.8 | RLEG19_RS0122220 | -
Phosphatidylserine decarboxylase (n-C18:1) | H+ + phosphatidylserine (dioctadec-11-enoyl, n-C18:1) => CO2 + phosphatidylethanolamine (dioctadec-11-enoyl, n-C18:1) | cytosol | 4.1.1.65 | RLEG19_RS0122225 | -
Lysophospholipase L1 (2-acylglycerophosphotidate, n-C18:1) | 1-octadec-11-enoyl-sn-glycerol 3-phosphate + H2O => Glycerol 3-phosphate + H+ + octadecenoate (n-C18:1) | cytosol | 3.1.1.5 | RLEG19_RS0106140 or RLEG19_RS0110100 | -
anteisopentadecanoyl-glycerol-3-phosphate O-acyltransferase | fa4coa,Anteiso-C15:0 CoA Anteisopentadecanoyl-CoA + Glycerol 3-phosphate + H+ => 1-anteisopentadecanoyl-sn-glycerol 3-phosphate (12-methyl-tetradecanoyl, anteiso-C15) + CoA | cytosol | 2.3.1.15 | RLEG19_RS0122800 and RLEG19_RS0123380 | -
anteisopentadecanoyl-1-acylglycerol-3-phosphate O-acyltransferase | 1-anteisopentadecanoyl-sn-glycerol 3-phosphate (12-methyl-tetradecanoyl, anteiso-C15) + fa4coa,Anteiso-C15:0 CoA Anteisopentadecanoyl-CoA => CoA + H+ + 1,2-dianteisopentadecanoyl-sn-glycerol 3-phosphate (12-methyl-tetradecanoyl, anteiso-C15) | cytosol | 2.3.1.51 | RLEG19_RS0111480 or RLEG19_RS0134295 or RLEG19_RS0115910 | -
anteisopentadecanoyl-phosphatidate cytidylyltransferase | CTP + H+ + 1,2-dianteisopentadecanoyl-sn-glycerol 3-phosphate (12-methyl-tetradecanoyl, anteiso-C15) => CDP-1,2-dianteisopentadecanoylglycerol (12-methyl-tetradecanoyl, anteiso-C15) + Diphosphate | cytosol | 2.7.7.41 | RLEG19_RS0134300 or RLEG19_RS0100205 | -
anteisopentadecanoyl-CDPdiacylglycerolsn-glycerol-3-phosphate 3-phosphatidyltransferase | CDP-1,2-dianteisopentadecanoylglycerol (12-methyl-tetradecanoyl, anteiso-C15) + Glycerol 3-phosphate => CMP + H+ + Phosphatidylglycerophosphate (12-methyl-tetradecanoyl, anteiso-C15) | cytosol | 2.7.8.5 | RLEG19_RS0122520 or RLEG19_RS0134290 | -
anteisopentadecanoyl-Phosphatidylglycerophosphate phosphohydrolase | H2O + Phosphatidylglycerophosphate (12-methyl-tetradecanoyl, anteiso-C15) => Phosphatidylglycerol (12-methyl-tetradecanoyl, anteiso-C15) + phosphate | cytosol | 3.1.3.27 | RLEG19_RS0113625 | -
anteisopentadecanoyl-CDPdiacylglycerol-serine O-phosphatidyltransferase | CDP-1,2-dianteisopentadecanoylglycerol (12-methyl-tetradecanoyl, anteiso-C15) + L-serine => CMP + H+ + Phosphatidylserine (12-methyl-tetradecanoyl, anteiso-C15) | cytosol | 2.7.8.8 | RLEG19_RS0122220 | -
anteisopentadecanoyl-phosphatidylserine decarboxylase | H+ + Phosphatidylserine (12-methyl-tetradecanoyl, anteiso-C15) => CO2 + Phosphatidylethanolamine (12-methyl-tetradecanoyl, anteiso-C15) | cytosol | 4.1.1.65 | RLEG19_RS0122225 | -
anteisoheptadecanoyl-glycerol-3-phosphate O-acyltransferase | fa12coa,Anteiso-C17:0 CoA Anteisoheptadecanoyl-CoA + Glycerol 3-phosphate => 1-anteisoheptadecanoyl-sn-glycerol 3-phosphate (14-methyl-hexadecanoyl, anteiso-C17) + CoA | cytosol | 2.3.1.15 | RLEG19_RS0122800 and RLEG19_RS0123380 | -
anteisoheptadecanoyl-1-acylglycerol-3-phosphate O-acyltransferase | 1-anteisoheptadecanoyl-sn-glycerol 3-phosphate (14-methyl-hexadecanoyl, anteiso-C17) + fa12coa,Anteiso-C17:0 CoA Anteisoheptadecanoyl-CoA => CoA + 1,2-dianteisoheptadecanoyl-sn-glycerol 3-phosphate (14-methyl-hexadecanoyl, anteiso-C17) | cytosol | 2.3.1.51 | RLEG19_RS0115910 or RLEG19_RS0134295 or RLEG19_RS0111480 | -
anteisoheptadecanoyl-phosphatidate cytidylyltransferase | CTP + H+ + 1,2-dianteisoheptadecanoyl-sn-glycerol 3-phosphate (14-methyl-hexadecanoyl, anteiso-C17) => CDP-1,2-dianteisoheptadecanoylglycerol (14-methyl-hexadecanoyl, anteiso-C17) + Diphosphate | cytosol | 2.7.7.41 | RLEG19_RS0134300 or RLEG19_RS0100205 | -
anteisoheptadecanoyl-CDPdiacylglycerolsn-glycerol-3-phosphate 3-phosphatidyltransferase | CDP-1,2-dianteisoheptadecanoylglycerol (14-methyl-hexadecanoyl, anteiso-C17) + Glycerol 3-phosphate => CMP + H+ + Phosphatidylglycerophosphate (14-methyl-hexadecanoyl, anteiso-C17) | cytosol | 2.7.8.5 | RLEG19_RS0122520 or RLEG19_RS0134290 | -
anteisoheptadecanoyl-Phosphatidylglycerophosphate phosphohydrolase | H2O + Phosphatidylglycerophosphate (14-methyl-hexadecanoyl, anteiso-C17) => Phosphatidylglycerol (14-methyl-hexadecanoyl, anteiso-C17) + phosphate | cytosol | 3.1.3.27 | RLEG19_RS0113625 | -
anteisoheptadecanoyl-CDPdiacylglycerol-serine O-phosphatidyltransferase | CDP-1,2-dianteisoheptadecanoylglycerol (14-methyl-hexadecanoyl, anteiso-C17) + L-serine => CMP + H+ + Phosphatidylserine (14-methyl-hexadecanoyl, anteiso-C17) | cytosol | 2.7.8.8 | RLEG19_RS0122220 | -
anteisoheptadecanoyl-phosphatidylserine decarboxylase | H+ + Phosphatidylserine (14-methyl-hexadecanoyl, anteiso-C17) => CO2 + Phosphatidylethanolamine (14-methyl-hexadecanoyl, anteiso-C17) | cytosol | 4.1.1.65 | RLEG19_RS0122225 | -
isotetradecanoyl-glycerol-3-phosphate O-acyltransferase | Glycerol 3-phosphate + H+ + fa1coa,Iso-C14:0 CoA Isotetradecanoyl-CoA => 1-isotetradecanoyl-sn-glycerol 3-phosphate (12-methyl-tridecanoyl, iso-C14) + CoA | cytosol | 2.3.1.15 | RLEG19_RS0122800 and RLEG19_RS0123380 | -